model_saz_final (SophiaSantos/DesignOptimizationMicrobialCommunities): Microbial metabolism in diverse environments
Organism: an organism or community that the file does not name
86 reactions and 79 genes.

1. beta-D-Glucose 6-phosphate <=> beta-D-Fructose 6-phosphate, EC 5.3.1.9
   beta-D-Glucose 6-phosphate <=> beta-D-Fructose 6-phosphate  (cytoplasmic)
   Genes: pgi

2. D-arabino-Hex-3-ulose 6-phosphate <=> beta-D-Fructose 6-phosphate, EC 2.4.2.43
   D-arabino-Hex-3-ulose 6-phosphate <=> beta-D-Fructose 6-phosphate  (cytoplasmic)

3. alpha-D-Glucose 6-phosphate <=> beta-D-Fructose 6-phosphate, EC 5.3.1.9
   alpha-D-Glucose 6-phosphate <=> beta-D-Fructose 6-phosphate  (cytoplasmic)
   Genes: pgi

4. beta-D-Fructose 6-phosphate + D-Glyceraldehyde 3-phosphate <=> D-Erythrose 4-phosphate + D-Xylulose 5-phosphate, EC 2.2.1.1
   D-Glyceraldehyde 3-phosphate + beta-D-Fructose 6-phosphate <=> D-Erythrose 4-phosphate + D-Xylulose 5-phosphate  (cytoplasmic)
   Genes: SULAZ_1545

5. D-Ribose 5-phosphate + D-Xylulose 5-phosphate <=> Sedoheptulose 7-phosphate + D-Glyceraldehyde 3-phosphate, EC 2.2.1.1
   D-Ribose 5-phosphate + D-Xylulose 5-phosphate <=> D-Glyceraldehyde 3-phosphate + Sedoheptulose 7-phosphate  (cytoplasmic)
   Genes: SULAZ_1545

6. D-Glyceraldehyde 3-phosphate + Orthophosphate + NAD+ <=> 3-Phospho-D-glyceroyl phosphate + NADH + H+, EC 1.2.1.59, 1.2.1.12
   D-Glyceraldehyde 3-phosphate + Orthophosphate + NAD+ <=> 3-Phospho-D-glyceroyl phosphate + NADH + H+  (cytoplasmic)
   Genes: gap

7. ATP + 3-Phospho-D-glycerate <=> ADP + 3-Phospho-D-glyceroyl phosphate, EC 1.1.1.145, 5.3.3.1
   ATP + 3-Phospho-D-glycerate <=> 3-Phospho-D-glyceroyl phosphate + ADP  (cytoplasmic)
   Genes: SULAZ_0482

8. D-Fructose 6-phosphate + D-Glyceraldehyde 3-phosphate <=> D-Erythrose 4-phosphate + D-Xylulose 5-phosphate, EC 2.2.1.1
   D-Glyceraldehyde 3-phosphate + D-Fructose 6-phosphate <=> D-Erythrose 4-phosphate + D-Xylulose 5-phosphate  (cytoplasmic)
   Genes: SULAZ_1545

9. D-Xylulose 5-phosphate <=> D-Ribulose 5-phosphate, EC 5.1.3.1
   D-Xylulose 5-phosphate <=> D-Ribulose 5-phosphate  (cytoplasmic)
   Genes: WP_049751978

10. D-Ribose 5-phosphate <=> D-Ribulose 5-phosphate, EC 5.3.1.6
   D-Ribose 5-phosphate <=> D-Ribulose 5-phosphate  (cytoplasmic)

11. D-Ribulose 5-phosphate + Formaldehyde <=> D-arabino-Hex-3-ulose 6-phosphate, EC 1.11.1.7, 1.11.1.21
   D-Ribulose 5-phosphate + Formaldehyde <=> D-arabino-Hex-3-ulose 6-phosphate  (cytoplasmic)

12. D-Erythrose 4-phosphate + beta-D-Fructose 6-phosphate <=> Sedoheptulose 7-phosphate + D-Glyceraldehyde 3-phosphate, EC 2.2.1.2
   D-Erythrose 4-phosphate + beta-D-Fructose 6-phosphate <=> D-Glyceraldehyde 3-phosphate + Sedoheptulose 7-phosphate  (cytoplasmic)
   Genes: tal

13. D-Glyceraldehyde 3-phosphate <=> Glycerone phosphate, EC 5.3.1.1
   D-Glyceraldehyde 3-phosphate <=> Glycerone phosphate  (cytoplasmic)
   Genes: tpiA

14. ATP + beta-D-Fructose 6-phosphate => ADP + beta-D-Fructose 1,6-bisphosphate, EC 2.7.1.11
   ATP + beta-D-Fructose 6-phosphate => ADP + beta-D-Fructose 1,6-bisphosphate  (cytoplasmic)
   Genes: WP_041676036

15. beta-D-Fructose 1,6-bisphosphate + H2O => beta-D-Fructose 6-phosphate + Orthophosphate, EC 3.1.3.11
   H2O + beta-D-Fructose 1,6-bisphosphate => Orthophosphate + beta-D-Fructose 6-phosphate  (cytoplasmic)
   Genes: fbp or SULAZ_0481

16. 2-Phospho-D-glycerate <=> Phosphoenolpyruvate + H2O, EC 4.2.1.11
   2-Phospho-D-glycerate <=> Phosphoenolpyruvate + H2O  (cytoplasmic)
   Genes: eno

17. ATP + Pyruvate + H2O <=> AMP + Phosphoenolpyruvate + Orthophosphate, EC 2.7.9.2
   ATP + H2O + Pyruvate <=> Phosphoenolpyruvate + AMP + Orthophosphate  (cytoplasmic)
   Genes: ppsA

18. 3 H2O + Thiosulfate <=> 3 H+ + 2 Sulfite, EC 2.8.1.1
   Thiosulfate + 3 H2O <=> 2 Sulfite + 3 H+  (cytoplasmic)
   Genes: SULAZ_1408 or SULAZ_1107

19. Sulfite + 3 NADH + 3 H+ <=> Hydrogen sulfide + 3 NAD+ + 3 H2O
   Sulfite + 3 NADH + 3 H+ <=> 3 NAD+ + 3 H2O + Hydrogen sulfide  (cytoplasmic)

20. O-Acetyl-L-serine + Hydrogen sulfide => L-Cysteine + Acetate, EC 2.5.1.65, 2.5.1.47
   O-Acetyl-L-serine + Hydrogen sulfide => L-Cysteine + Acetate  (cytoplasmic)
   Genes: cysM

21. ATP + Acetate + CoA => AMP + Diphosphate + Acetyl-CoA, EC 6.2.1.1
   Acetate + CoA + ATP => Diphosphate + AMP + Acetyl-CoA  (cytoplasmic)
   Genes: acsA_1 or acsA_2

22. ATP + Acetyl-CoA + HCO3- => ADP + Orthophosphate + Malonyl-CoA, EC 6.4.1.2
   ATP + HCO3- + Acetyl-CoA + H+ => ADP + Orthophosphate + Malonyl-CoA  (cytoplasmic)
   Genes: SULAZ_1496 or accC_2 or accC_1

23. L-Serine + Acetyl-CoA => O-Acetyl-L-serine + CoA, EC 2.3.1.30
   L-Serine + Acetyl-CoA => O-Acetyl-L-serine + CoA  (cytoplasmic)

24. 2 Reduced ferredoxin + Acetyl-CoA + CO2 + 2 H+ <=> 2 Oxidized ferredoxin + Pyruvate + CoA, EC 1.2.7.11, 1.2.7.1
   CO2 + 2 Reduced ferredoxin + Acetyl-CoA + 2 H+ <=> CoA + 2 Oxidized ferredoxin + Pyruvate  (cytoplasmic)
   Genes: (SULAZ_0657 and SULAZ_0656 and SULAZ_0645 and SULAZ_0642) or (WP_041675799 and SULAZ_0657 and SULAZ_0643 and SULAZ_0655) or (SULAZ_0657 and SULAZ_0643 and SULAZ_0645 and SULAZ_0642) or (SULAZ_0643 and SULAZ_0645 and SULAZ_0644 and SULAZ_0642) or (WP_041675799 and SULAZ_0657 and SULAZ_0656 and SULAZ_0655) or (SULAZ_0656 and SULAZ_0645 and SULAZ_0644 and SULAZ_0642) or (WP_041675799 and SULAZ_0657 and SULAZ_0643 and SULAZ_0642) or (SULAZ_0643 and SULAZ_0645 and SULAZ_0655 and SULAZ_0644) or (SULAZ_0656 and SULAZ_0645 and SULAZ_0655 and SULAZ_0644) or (WP_041675799 and SULAZ_0643 and SULAZ_0644 and SULAZ_0642) or (WP_041675799 and SULAZ_0657 and SULAZ_0656 and SULAZ_0642) or (SULAZ_0657 and SULAZ_0656 and SULAZ_0645 and SULAZ_0655) or (WP_041675799 and SULAZ_0656 and SULAZ_0644 and SULAZ_0642) or (WP_041675799 and SULAZ_0656 and SULAZ_0655 and SULAZ_0644) or (SULAZ_0657 and SULAZ_0643 and SULAZ_0645 and SULAZ_0655) or (WP_041675799 and SULAZ_0643 and SULAZ_0655 and SULAZ_0644)

25. Pyruvate + CoA + NAD+ => Acetyl-CoA + CO2 + NADH + H+, EC 1.2.4.1, 2.3.1.12, 1.8.1.4
   CoA + NAD+ + Pyruvate => CO2 + NADH + Acetyl-CoA + H+  (cytoplasmic)
   Genes: SULAZ_1516

26. ATP + Pyruvate + HCO3- => ADP + Orthophosphate + Oxaloacetate, EC 6.4.1.1
   ATP + HCO3- + Pyruvate + H+ => ADP + Orthophosphate + Oxaloacetate  (cytoplasmic)
   Genes: (accC_2 and oadA) or (accC_1 and WP_041675979) or (WP_041675979 and SULAZ_1496) or (accC_1 and oadA) or (oadA and SULAZ_1496) or (WP_041675979 and accC_2)

27. L-Aspartate + 2-Oxoglutarate <=> Oxaloacetate + L-Glutamate, EC 2.6.1.1
   L-Aspartate + 2-Oxoglutarate <=> Oxaloacetate + L-Glutamate  (cytoplasmic)
   Genes: SULAZ_0302

28. ATP + L-Glutamate + Ammonia => ADP + Orthophosphate + L-Glutamine, EC 6.3.1.2
   Ammonia + ATP + L-Glutamate => L-Glutamine + ADP + Orthophosphate  (cytoplasmic)
   Genes: glnA

29. ATP + L-Glutamate + tRNA(Gln) + H2O <=> AMP + Diphosphate + L-Glutamyl-tRNA(Gln), EC 6.1.1.17, 6.1.1.24
   ATP + H2O + L-Glutamate + tRNA(Gln) => Diphosphate + AMP + L-Glutamyl-tRNA(Gln)  (cytoplasmic)
   Genes: gltX

30. 3-Phosphonooxypyruvate + L-Glutamate <=> O-Phospho-L-serine + 2-Oxoglutarate, EC 2.6.1.52
   3-Phosphonooxypyruvate + L-Glutamate <=> O-Phospho-L-serine + 2-Oxoglutarate  (cytoplasmic)
   Genes: SULAZ_0352

31. 2-Oxoglutarate + CoA + NAD+ => Succinyl-CoA + CO2 + NADH + H+, EC 1.2.4.2, 2.3.1.61, 1.8.1.4
   CoA + NAD+ + 2-Oxoglutarate => Succinyl-CoA + CO2 + NADH + H+  (cytoplasmic)
   Genes: SULAZ_0247

32. 2 Reduced ferredoxin + Succinyl-CoA + CO2 + 2 H+ => 2 Oxidized ferredoxin + 2-Oxoglutarate + CoA, EC 1.2.7.11, 1.2.7.3
   Succinyl-CoA + 2 Reduced ferredoxin + CO2 + 2 H+ => CoA + 2 Oxidized ferredoxin + 2-Oxoglutarate  (cytoplasmic)
   Genes: SULAZ_0641 or SULAZ_0644 or SULAZ_0643

33. 2-Oxoglutarate + CO2 <=> Oxalosuccinate, EC 1.1.1.42
   CO2 + 2-Oxoglutarate <=> Oxalosuccinate  (cytoplasmic)
   Genes: SULAZ_0526

34. Oxalosuccinate + NADPH + H+ <=> Isocitrate + NADP+, EC 1.1.1.42
   Oxalosuccinate + NADPH + H+ <=> NADP+ + Isocitrate  (cytoplasmic)
   Genes: SULAZ_0526

35. Isocitrate <=> cis-Aconitate + H2O, EC 4.2.1.3
   Isocitrate <=> cis-Aconitate + H2O  (cytoplasmic)
   Genes: acnB

36. cis-Aconitate + H2O <=> Citrate, EC 3.6.1.45
   cis-Aconitate + H2O <=> Citrate  (cytoplasmic)
   Genes: acnB

37. ATP + Citrate + CoA => ADP + Orthophosphate + Acetyl-CoA + Oxaloacetate, EC 2.3.3.8
   CoA + Citrate + ATP => ADP + Orthophosphate + Oxaloacetate + Acetyl-CoA  (cytoplasmic)
   Genes: SULAZ_0528 and SULAZ_0527

38. Oxaloacetate + NADH + H+ <=> (S)-Malate + NAD+, EC 1.1.1.37
   Oxaloacetate + NADH + H+ <=> (S)-Malate + NAD+  (cytoplasmic)
   Genes: mdh

39. (S)-Malate <=> Fumarate + H2O, EC 4.2.1.2
   (S)-Malate <=> Fumarate + H2O  (cytoplasmic)
   Genes: SULAZ_0635 and SULAZ_0637

40. Ubiquinone + Succinate => Ubiquinol + Fumarate
   Ubiquinol + Fumarate => Succinate + Ubiquinone  (cytoplasmic)
   Genes: (SULAZ_0178 and SULAZ_0123 and SULAZ_0124) or (SULAZ_0123 and SULAZ_0124 and nadB)

41. ATP + Succinate + CoA <=> ADP + Orthophosphate + Succinyl-CoA, EC 6.2.1.5
   Succinate + CoA + ATP <=> Succinyl-CoA + ADP + Orthophosphate  (cytoplasmic)
   Genes: sucD and sucC

42. Succinyl-CoA + 2,3,4,5-Tetrahydrodipicolinate + H2O => CoA + N-Succinyl-2-L-amino-6-oxoheptanedioate, EC 2.3.1.117
   Succinyl-CoA + 2,3,4,5-Tetrahydrodipicolinate + H2O => CoA + N-Succinyl-2-L-amino-6-oxoheptanedioate  (cytoplasmic)
   Genes: SULAZ_1721

43. N-Succinyl-2-L-amino-6-oxoheptanedioate + L-Glutamate => N-Succinyl-LL-2,6-diaminoheptanedioate + 2-Oxoglutarate, EC 2.6.1.17
   L-Glutamate + N-Succinyl-2-L-amino-6-oxoheptanedioate => N-Succinyl-LL-2,6-diaminoheptanedioate + 2-Oxoglutarate  (cytoplasmic)
   Genes: argD

44. 2-Oxoglutarate + Ammonia + NADPH + H+ => L-Glutamate + NADP+ + H2O, EC 1.4.1.3, 1.4.1.13
   NADPH + Ammonia + 2-Oxoglutarate + H+ => NADP+ + H2O + L-Glutamate  (cytoplasmic)
   Genes: SULAZ_1457

45. tRNA(Glu) + L-Glutamate + ATP + H2O => L-Glutamyl-tRNA(Glu) + Diphosphate + AMP
   ATP + H2O + tRNA(Glu) + L-Glutamate => Diphosphate + L-Glutamyl-tRNA(Glu) + AMP  (cytoplasmic)

46. L-Glutamyl-tRNA(Glu) + NADPH + H+  <=> (S)-4-Amino-5-oxopentanoate + tRNA(Glu) + NADP+ + H2O, EC 1.2.1.70
   NADPH + L-Glutamyl-tRNA(Glu) + H+ <=> NADP+ + (S)-4-Amino-5-oxopentanoate + H2O + tRNA(Glu)  (cytoplasmic)
   Genes: hemA

47. (S)-4-Amino-5-oxopentanoate <=> 5-Aminolevulinate, EC 2.6.1.43
   (S)-4-Amino-5-oxopentanoate <=> 5-Aminolevulinate  (cytoplasmic)
   Genes: SULAZ_0948

48. 2 5-Aminolevulinate => Porphobilinogen + 2 H2O, EC 4.2.1.27
   2 5-Aminolevulinate => 2 H2O + Porphobilinogen  (cytoplasmic)
   Genes: WP_012674839

49. 4 Porphobilinogen + H2O => Hydroxymethylbilane + 4 Ammonia, EC 2.5.1.61
   H2O + 4 Porphobilinogen => 4 Ammonia + Hydroxymethylbilane  (cytoplasmic)
   Genes: hemC

50. Hydroxymethylbilane <=> Uroporphyrinogen III + H2O, EC 4.2.1.75
   Hydroxymethylbilane <=> Uroporphyrinogen III + H2O  (cytoplasmic)
   Genes: hemD

51. 2-Oxoglutarate + CO2 + NADPH + H+ <=> Isocitrate + NADP+, EC 1.1.1.42
   NADPH + CO2 + 2-Oxoglutarate + H+ <=> NADP+ + Isocitrate  (cytoplasmic)
   Genes: SULAZ_0526

52. N-Succinyl-LL-2,6-diaminoheptanedioate + H2O => Succinate + LL-2,6-Diaminoheptanedioate, EC 6.2.1.20
   N-Succinyl-LL-2,6-diaminoheptanedioate + H2O => Succinate + LL-2,6-Diaminoheptanedioate  (cytoplasmic)
   Genes: SULAZ_0787

53. LL-2,6-Diaminoheptanedioate <=> meso-2,6-Diaminoheptanedioate, EC 5.1.1.7
   LL-2,6-Diaminoheptanedioate <=> meso-2,6-Diaminoheptanedioate  (cytoplasmic)
   Genes: dapF

54. meso-2,6-Diaminoheptanedioate => L-Lysine + CO2, EC 4.1.1.20
   meso-2,6-Diaminoheptanedioate => L-Lysine + CO2  (cytoplasmic)
   Genes: lysA

55. O-Phospho-L-serine + H2O => L-Serine + Orthophosphate, EC 3.1.3.3
   O-Phospho-L-serine + H2O => L-Serine + Orthophosphate  (cytoplasmic)
   Genes: SULAZ_0230

56. 5,10-Methylenetetrahydrofolate + Glycine + H2O <=> Tetrahydrofolate + L-Serine, EC 2.1.2.1
   5,10-Methylenetetrahydrofolate + Glycine + H2O <=> L-Serine + Tetrahydrofolate  (cytoplasmic)
   Genes: glyA

57. L-Aspartate 4-semialdehyde + Pyruvate <=> (2S,4S)-4-Hydroxy-2,3,4,5-tetrahydrodipicolinate + H2O, EC 4.3.3.7
   L-Aspartate 4-semialdehyde + Pyruvate <=> (2S,4S)-4-Hydroxy-2,3,4,5-tetrahydrodipicolinate + H2O  (cytoplasmic)
   Genes: dapA

58. (2S,4S)-4-Hydroxy-2,3,4,5-tetrahydrodipicolinate + NADH + H+ => 2,3,4,5-Tetrahydrodipicolinate + NAD+ + H2O, EC 1.17.1.8
   (2S,4S)-4-Hydroxy-2,3,4,5-tetrahydrodipicolinate + NADH + H+ => 2,3,4,5-Tetrahydrodipicolinate + NAD+ + H2O  (cytoplasmic)
   Genes: dapB

59. 2,3,4,5-Tetrahydrodipicolinate + NADP+ + H2O => (2S,4S)-4-Hydroxy-2,3,4,5-tetrahydrodipicolinate + NADPH + H+, EC 1.17.1.8
   NADP+ + 2,3,4,5-Tetrahydrodipicolinate + H2O => (2S,4S)-4-Hydroxy-2,3,4,5-tetrahydrodipicolinate + NADPH + H+  (cytoplasmic)
   Genes: dapB

60. H2O (cytop) + Sulfite (cytop) + 2 Ferrocytochrome c (cytop) => Sulfate (cytop) + 2 H+ (perip) + 2 Ferricytochrome c (cytop), EC 1.8.2.1
   2 Ferrocytochrome c [cytoplasmic] + Sulfite [cytoplasmic] + H2O [cytoplasmic] => 2 Ferricytochrome c [cytoplasmic] + 2 H+ [periplasmic] + Sulfate [cytoplasmic]

61. ATP + Sulfate <=> Diphosphate + Adenylyl sulfate, EC 2.7.7.4
   ATP + Sulfate <=> Diphosphate + Adenylyl sulfate  (cytoplasmic)

62. Orthophosphate + Adenylyl sulfate <=> H2O + 3'-Phosphoadenylyl sulfate, EC 3.1.3.7
   Orthophosphate + Adenylyl sulfate <=> H2O + 3'-Phosphoadenylyl sulfate  (cytoplasmic)
   Genes: SULAZ_1160

63. ATP + Adenylyl sulfate => ADP + 3'-Phosphoadenylyl sulfate, EC 2.7.1.25
   ATP + Adenylyl sulfate => ADP + 3'-Phosphoadenylyl sulfate  (cytoplasmic)

64. Adenylyl sulfate + FADH2 <=> AMP + Sulfite + FAD, EC 1.21.4.3
   FAD + AMP + Sulfite <=> FADH2 + Adenylyl sulfate  (cytoplasmic)

65. Sulfite + Oxygen + H2O => Sulfate + Hydrogen peroxide, EC 1.8.3.1
   Oxygen + Sulfite + H2O => Hydrogen peroxide + Sulfate  (cytoplasmic)
   Genes: SULAZ_0370

66. beta-D-Glucose 6-phosphate <=> alpha-D-Glucose 6-phosphate, EC 2.7.1.15
   beta-D-Glucose 6-phosphate <=> alpha-D-Glucose 6-phosphate  (cytoplasmic)
   Genes: pgi

67. alpha-D-Glucose 6-phosphate <=> D-Glucose 1-phosphate, EC 5.4.2.2, 5.4.2.5
   alpha-D-Glucose 6-phosphate <=> D-Glucose 1-phosphate  (cytoplasmic)

68. 5-Methyltetrahydrofolate + NAD+ <=> 5,10-Methylenetetrahydrofolate + NADH + H+, EC 1.5.1.20
   5-Methyltetrahydrofolate + NAD+ <=> 5,10-Methylenetetrahydrofolate + NADH + H+  (cytoplasmic)
   Genes: metF

69. 5,10-Methenyltetrahydrofolate + NADPH <=> 5,10-Methylenetetrahydrofolate + NADP+, EC 1.5.1.5
   NADPH + 5,10-Methenyltetrahydrofolate <=> 5,10-Methylenetetrahydrofolate + NADP+  (cytoplasmic)
   Genes: folD

70. 5-Methyltetrahydrofolate + NADP+ <=> 5,10-Methylenetetrahydrofolate + NADPH + H+, EC 1.5.1.20
   NADP+ + 5-Methyltetrahydrofolate <=> 5,10-Methylenetetrahydrofolate + NADPH + H+  (cytoplasmic)
   Genes: metF

71. Methanol + NAD+ <=> Formaldehyde + NADH + H+, EC 1.1.1.244
   Methanol + NAD+ <=> Formaldehyde + NADH + H+  (cytoplasmic)

72. D-Glycerate + NAD+ <=> Hydroxypyruvate + NADH + H+, EC 1.1.1.29, 1.1.1.81, 1.1.1.26
   NAD+ + D-Glycerate <=> NADH + Hydroxypyruvate + H+  (cytoplasmic)
   Genes: SULAZ_0219 or SULAZ_1655

73. 10-Formyltetrahydrofolate + H+ <=> 5,10-Methenyltetrahydrofolate + H2O, EC 3.5.4.9
   10-Formyltetrahydrofolate + H+ <=> 5,10-Methenyltetrahydrofolate + H2O  (cytoplasmic)
   Genes: folD

74. Sedoheptulose 1,7-bisphosphate + H2O => Sedoheptulose 7-phosphate + Orthophosphate, EC 3.1.3.11, 3.1.3.37
   Sedoheptulose 1,7-bisphosphate + H2O => Sedoheptulose 7-phosphate + Orthophosphate  (cytoplasmic)
   Genes: fbp or SULAZ_0481

75. ATP + L-Aspartate => ADP + 4-Phospho-L-aspartate, EC 2.7.2.4
   L-Aspartate + ATP => ADP + 4-Phospho-L-aspartate  (cytoplasmic)
   Genes: SULAZ_1497

76. 4-Phospho-L-aspartate + NADPH + H+ <=> L-Aspartate 4-semialdehyde + Orthophosphate + NADP+, EC 1.2.1.11
   NADPH + H+ + 4-Phospho-L-aspartate <=> NADP+ + L-Aspartate 4-semialdehyde + Orthophosphate  (cytoplasmic)
   Genes: asd

77. L-Aspartate 4-semialdehyde + NADPH + H+ => L-Homoserine + NADP+, EC 1.1.1.3
   NADPH + L-Aspartate 4-semialdehyde + H+ => L-Homoserine + NADP+  (cytoplasmic)
   Genes: SULAZ_0413

78. ATP + L-Homoserine <=> ADP + O-Phospho-L-homoserine, EC 2.7.1.39
   L-Homoserine + ATP <=> ADP + O-Phospho-L-homoserine  (cytoplasmic)
   Genes: thrB

79. O-Phospho-L-homoserine + H2O => L-Threonine + Orthophosphate, EC 4.2.3.1
   H2O + O-Phospho-L-homoserine => L-Threonine + Orthophosphate  (cytoplasmic)
   Genes: thrC_1

80. L-Aspartate 4-semialdehyde + NADH + H+ => L-Homoserine + NAD+, EC 1.1.1.3
   L-Aspartate 4-semialdehyde + NADH + H+ => L-Homoserine + NAD+  (cytoplasmic)
   Genes: SULAZ_0413

81. Formate + NADP+ <=> CO2 + NADPH + H+, EC 1.17.1.10
   NADP+ + Formate <=> NADPH + CO2 + H+  (cytoplasmic)

82. 2-Phospho-D-glycerate <=> 3-Phospho-D-glycerate, EC 5.4.2.12, 5.4.2.11
   2-Phospho-D-glycerate <=> 3-Phospho-D-glycerate  (cytoplasmic)
   Genes: gpmA

83. 3-Phospho-D-glycerate + NAD+ <=> 3-Phosphonooxypyruvate + NADH + H+, EC 1.1.1.95
   NAD+ + 3-Phospho-D-glycerate <=> 3-Phosphonooxypyruvate + NADH + H+  (cytoplasmic)
   Genes: serA

84. ATP + D-Ribose 5-phosphate <=> AMP + 5-Phospho-alpha-D-ribose 1-diphosphate, EC 2.7.6.1
   D-Ribose 5-phosphate + ATP <=> AMP + 5-Phospho-alpha-D-ribose 1-diphosphate  (cytoplasmic)
   Genes: prs

85. ATP + D-Fructose 6-phosphate => ADP + D-Fructose 1,6-bisphosphate, EC 2.7.1.11
   ATP + D-Fructose 6-phosphate => ADP + D-Fructose 1,6-bisphosphate  (cytoplasmic)
   Genes: WP_041676036

86. D-Fructose 1,6-bisphosphate + H2O => D-Fructose 6-phosphate + Orthophosphate, EC 3.1.3.46
   D-Fructose 1,6-bisphosphate + H2O => Orthophosphate + D-Fructose 6-phosphate  (cytoplasmic)
   Genes: fbp